Pathway: Carbon metabolism - Shouchella lehensis
KEGG pathway ble01200
Organism: Shouchella lehensis (Prokaryotes > Bacteria > Bacilli > Shouchella)
The steps and any description are KEGG's general ones. This genome's genes are matched to them by orthology.
Class: Pathway map

Carbon metabolism is the most basic aspect of life. This map presents an overall view of central carbon metabolism, where the number of carbons is shown for each compound denoted by a circle, excluding a cofactor (CoA, CoM, THF, or THMPT) that is replaced by an asterisk. The map contains carbon utilization pathways of glycolysis (map00010), pentose phosphate pathway (map00030), and citrate cycle (map00020), and six known carbon fixation pathways (map00710 and map00720) as well as some pathways of methane metabolism (map00680). The six carbon fixation pathways are: (1) reductive pentose phosphate cycle (Calvin cycle) in plants and cyanobacteria that perform oxygenic photosynthesis, (2) reductive citrate cycle in photosynthetic green sulfur bacteria and some chemolithoautotrophs, (3) 3-hydroxypropionate bi-cycle in photosynthetic green nonsulfur bacteria, two variants of 4-hydroxybutyrate pathways in Crenarchaeota called (4) hydroxypropionate-hydroxybutyrate cycle and (5) dicarboxylate-hydroxybutyrate cycle, and (6) reductive acetyl-CoA pathway in methanogenic bacteria.

## Pentose phosphate pathway (Pentose phosphate cycle) (module M00004, complete in this genome)
1. beta-D-Glucose 6-phosphate => D-Glucono-1,5-lactone 6-phosphate. beta-D-Glucose 6-phosphate + NADP+ <=> D-Glucono-1,5-lactone 6-phosphate + NADPH + H+ (R02736, EC 1.1.1.363, 1.1.1.49). Catalysed by glucose-6-phosphate 1-dehydrogenase: BleG1_1677. Alternatively: beta-D-Glucose 6-phosphate + NAD+ <=> D-Glucono-1,5-lactone 6-phosphate + NADH + H+ (R10907, EC 1.1.1.363). Catalysed by glucose-6-phosphate 1-dehydrogenase: BleG1_1677.
2. D-Glucono-1,5-lactone 6-phosphate => 6-Phospho-D-gluconate. D-Glucono-1,5-lactone 6-phosphate + H2O <=> 6-Phospho-D-gluconate (R02035, EC 3.1.1.31). Catalysed by 6-phosphogluconolactonase: BleG1_3268.
3. 6-Phospho-D-gluconate => D-Ribulose 5-phosphate. 6-Phospho-D-gluconate + NADP+ <=> D-Ribulose 5-phosphate + CO2 + NADPH + H+ (R01528, EC 1.1.1.44). Catalysed by 6-phosphogluconate dehydrogenase: BleG1_1679. Alternatively: 6-Phospho-D-gluconate + NAD+ <=> D-Ribulose 5-phosphate + CO2 + NADH + H+ (R10221, EC 1.1.1.343). Catalysed by 6-phosphogluconate dehydrogenase: BleG1_1679.
4. D-Ribulose 5-phosphate <=> D-Xylulose 5-phosphate (R01529, EC 5.1.3.1). Catalysed by ribulose-phosphate 3-epimerase: BleG1_2300.
5. From the product of step 3: D-Ribulose 5-phosphate <=> D-Ribose 5-phosphate. D-Ribose 5-phosphate <=> D-Ribulose 5-phosphate (R01056, EC 5.3.1.6). Catalysed by ribose 5-phosphate isomerase B: BleG1_3724.
6. D-Ribose 5-phosphate + D-Xylulose 5-phosphate <=> Sedoheptulose 7-phosphate + D-Glyceraldehyde 3-phosphate. Sedoheptulose 7-phosphate + D-Glyceraldehyde 3-phosphate <=> D-Ribose 5-phosphate + D-Xylulose 5-phosphate (R01641, EC 2.2.1.1). Catalysed by transketolase: BleG1_2159.
7. Sedoheptulose 7-phosphate + D-Glyceraldehyde 3-phosphate <=> D-Erythrose 4-phosphate + D-Fructose 6-phosphate (R08575, EC 2.2.1.2). Catalysed by transaldolase: BleG1_3741.
8. D-Erythrose 4-phosphate + D-Xylulose 5-phosphate <=> D-Fructose 6-phosphate + D-Glyceraldehyde 3-phosphate. D-Fructose 6-phosphate + D-Glyceraldehyde 3-phosphate <=> D-Erythrose 4-phosphate + D-Xylulose 5-phosphate (R01067, EC 2.2.1.1). Catalysed by transketolase: BleG1_2159.
9. D-Fructose 6-phosphate <=> alpha-D-Glucose 6-phosphate. alpha-D-Glucose 6-phosphate <=> D-Fructose 6-phosphate (R13199, EC 5.3.1.9). Catalysed by glucose-6-phosphate isomerase: BleG1_2902.
10. alpha-D-Glucose 6-phosphate <=> beta-D-Glucose 6-phosphate (R02739, EC 5.3.1.9). Catalysed by glucose-6-phosphate isomerase: BleG1_2902.

## Glycolysis (Embden-Meyerhof pathway), glucose => pyruvate (module M00001, complete in this genome)
1. alpha-D-Glucose => alpha-D-Glucose 6-phosphate. ATP + alpha-D-Glucose <=> ADP + alpha-D-Glucose 6-phosphate (R01786, EC 2.7.1.2). Catalysed by glucokinase: BleG1_1538.
2. alpha-D-Glucose 6-phosphate <=> D-Fructose 6-phosphate. Reaction R13199 (BleG1_2902), as in step 9 of module M00004.
3. D-Fructose 6-phosphate => D-Fructose 1,6-bisphosphate. ATP + D-Fructose 6-phosphate <=> ADP + D-Fructose 1,6-bisphosphate (R00756, EC 2.7.1.11). Catalysed by 6-phosphofructokinase 1: BleG1_2712.
4. D-Fructose 1,6-bisphosphate <=> Glycerone phosphate + D-Glyceraldehyde 3-phosphate (R01068, EC 4.1.2.13). Catalysed by fructose-bisphosphate aldolase, class I: BleG1_0512; fructose-bisphosphate aldolase, class II: BleG1_3341, BleG1_3742.
5. Glycerone phosphate <=> D-Glyceraldehyde 3-phosphate. D-Glyceraldehyde 3-phosphate <=> Glycerone phosphate (R01015, EC 5.3.1.1). Catalysed by triosephosphate isomerase (TIM): BleG1_2997.
6. D-Glyceraldehyde 3-phosphate <=> 3-Phospho-D-glyceroyl phosphate. D-Glyceraldehyde 3-phosphate + Orthophosphate + NAD+ <=> 3-Phospho-D-glyceroyl phosphate + NADH + H+ (R01061, EC 1.2.1.12, 1.2.1.59). Catalysed by glyceraldehyde 3-phosphate dehydrogenase (phosphorylating): BleG1_2999; glyceraldehyde-3-phosphate dehydrogenase (NAD(P)+) (phosphorylating): BleG1_2698. Alternatively: D-Glyceraldehyde 3-phosphate + Orthophosphate + NADP+ <=> 3-Phospho-D-glyceroyl phosphate + NADPH + H+ (R01063, EC 1.2.1.59). Catalysed by glyceraldehyde-3-phosphate dehydrogenase (NAD(P)+) (phosphorylating): BleG1_2698.
7. 3-Phospho-D-glyceroyl phosphate <=> 3-Phospho-D-glycerate. ATP + 3-Phospho-D-glycerate <=> ADP + 3-Phospho-D-glyceroyl phosphate (R01512, EC 2.7.2.3). Catalysed by phosphoglycerate kinase: BleG1_2998.
8. 3-Phospho-D-glycerate <=> 2-Phospho-D-glycerate. 2-Phospho-D-glycerate <=> 3-Phospho-D-glycerate (R01518, EC 5.4.2.11, 5.4.2.12). Catalysed by 2,3-bisphosphoglycerate-dependent phosphoglycerate mutase: BleG1_1138, BleG1_2984, BleG1_3800; 2,3-bisphosphoglycerate-independent phosphoglycerate mutase: BleG1_2996.
9. 2-Phospho-D-glycerate <=> Phosphoenolpyruvate. 2-Phospho-D-glycerate <=> Phosphoenolpyruvate + H2O (R00658, EC 4.2.1.11). Catalysed by enolase 1/2/3: BleG1_2995.
10. Phosphoenolpyruvate => Pyruvate. ATP + Pyruvate <=> ADP + Phosphoenolpyruvate (R00200, EC 2.7.1.40). Catalysed by pyruvate kinase: BleG1_2711.

## Citrate cycle (TCA cycle, Krebs cycle) (module M00009, complete in this genome)
1. Acetyl-CoA + Oxaloacetate <=> Citrate. Citrate + CoA <=> Acetyl-CoA + H2O + Oxaloacetate (R00351, EC 2.3.3.1, 2.3.3.5). Catalysed by citrate synthase: BleG1_1637, BleG1_2709.
2. Citrate => Isocitrate. Citrate <=> cis-Aconitate + H2O (R01325, EC 4.2.1.3). Catalysed by aconitate hydratase: BleG1_2150. Then: Isocitrate <=> cis-Aconitate + H2O (R01900, EC 4.2.1.3). Catalysed by aconitate hydratase: BleG1_2150. Alternatively: Citrate <=> Isocitrate (R01324, EC 4.2.1.3). Catalysed by aconitate hydratase: BleG1_2150.
3. Isocitrate => 2-Oxoglutarate. Isocitrate + NADP+ <=> Oxalosuccinate + NADPH + H+ (R01899, EC 1.1.1.42). Catalysed by isocitrate dehydrogenase: BleG1_2708. Then: Oxalosuccinate <=> 2-Oxoglutarate + CO2 (R00268, EC 1.1.1.42). Catalysed by isocitrate dehydrogenase: BleG1_2708. Alternatively: Isocitrate + NADP+ <=> 2-Oxoglutarate + CO2 + NADPH + H+ (R00267, EC 1.1.1.42). Catalysed by isocitrate dehydrogenase: BleG1_2708.
4. 2-Oxoglutarate + Enzyme N6-(lipoyl)lysine => [Dihydrolipoyllysine-residue succinyltransferase] S-succinyldihydrolipoyllysine. 2-Oxoglutarate + Thiamin diphosphate <=> 3-Carboxy-1-hydroxypropyl-ThPP + CO2 (R00621, EC 1.2.4.2). Catalysed by 2-oxoglutarate dehydrogenase E1 component: BleG1_2108. Then: 3-Carboxy-1-hydroxypropyl-ThPP + Enzyme N6-(lipoyl)lysine <=> [Dihydrolipoyllysine-residue succinyltransferase] S-succinyldihydrolipoyllysine + Thiamin diphosphate (R03316, EC 1.2.4.2). Catalysed by 2-oxoglutarate dehydrogenase E1 component: BleG1_2108. Alternatively: 2-Oxoglutarate + Enzyme N6-(lipoyl)lysine <=> [Dihydrolipoyllysine-residue succinyltransferase] S-succinyldihydrolipoyllysine + CO2 (R01700, EC 1.2.4.2). Catalysed by 2-oxoglutarate dehydrogenase E1 component: BleG1_2108.
5. [Dihydrolipoyllysine-residue succinyltransferase] S-succinyldihydrolipoyllysine => Succinyl-CoA + Enzyme N6-(dihydrolipoyl)lysine. Succinyl-CoA + Enzyme N6-(dihydrolipoyl)lysine <=> CoA + [Dihydrolipoyllysine-residue succinyltransferase] S-succinyldihydrolipoyllysine (R02570, EC 2.3.1.61). Catalysed by 2-oxoglutarate dehydrogenase E2 component (dihydrolipoamide succinyltransferase): BleG1_2107.
6. Enzyme N6-(dihydrolipoyl)lysine => Enzyme N6-(lipoyl)lysine. Enzyme N6-(dihydrolipoyl)lysine + NAD+ <=> Enzyme N6-(lipoyl)lysine + NADH + H+ (R07618, EC 1.8.1.4). Catalysed by dihydrolipoyl dehydrogenase: BleG1_2399, BleG1_2431.
7. Succinyl-CoA <=> Succinate. ATP + Succinate + CoA <=> ADP + Orthophosphate + Succinyl-CoA (R00405, EC 6.2.1.5). Catalysed by succinyl-CoA synthetase alpha subunit: BleG1_2267; succinyl-CoA synthetase beta subunit: BleG1_2268.
8. Succinate <=> Fumarate. Quinone + Succinate <=> Hydroquinone + Fumarate (R02164, EC 1.3.5.1). Catalysed by succinate dehydrogenase flavoprotein subunit: BleG1_2655; succinate dehydrogenase iron-sulfur subunit: BleG1_2654; succinate dehydrogenase cytochrome b subunit: BleG1_2656.
9. Fumarate <=> (S)-Malate. (S)-Malate <=> Fumarate + H2O (R01082, EC 4.2.1.2). Catalysed by fumarate hydratase, class II: BleG1_1553.
10. (S)-Malate => Oxaloacetate. (S)-Malate + NAD+ <=> Oxaloacetate + NADH + H+ (R00342, EC 1.1.1.37). Catalysed by malate dehydrogenase: BleG1_2707. Alternatively: (S)-Malate + Quinone <=> Oxaloacetate + Hydroquinone (R00361, EC 1.1.5.4). Catalysed by malate dehydrogenase (quinone): BleG1_3940.

## Methylcitrate cycle (module M00982, complete in this genome)
1. Oxaloacetate + Propanoyl-CoA <=> 2-Methylcitrate. 2-Methylcitrate + CoA <=> Propanoyl-CoA + Oxaloacetate + H2O (R00931, EC 2.3.3.5). Catalysed by 2-methylcitrate synthase: BleG1_2709.
2. 2-Methylcitrate => 2-Methyl-trans-aconitate. Reaction R11263. No gene is listed for this step.
3. 2-Methyl-trans-aconitate => (Z)-But-2-ene-1,2,3-tricarboxylate. Reaction R11264. No gene is listed for this step.
* Alternative to steps 2-3: 2-Methylcitrate => (Z)-But-2-ene-1,2,3-tricarboxylate. 2-Methylcitrate <=> (Z)-But-2-ene-1,2,3-tricarboxylate + H2O (R04424, EC 4.2.1.79). Catalysed by 2-methylcitrate dehydratase: BleG1_1638.
4. (Z)-But-2-ene-1,2,3-tricarboxylate <=> (2S,3R)-3-Hydroxybutane-1,2,3-tricarboxylate. (2S,3R)-3-Hydroxybutane-1,2,3-tricarboxylate <=> (Z)-But-2-ene-1,2,3-tricarboxylate + H2O (R04425, EC 4.2.1.99). Catalysed by aconitate hydratase A / 2-methylisocitrate dehydratase: BleG1_2150.
5. (2S,3R)-3-Hydroxybutane-1,2,3-tricarboxylate <=> Succinate. (2S,3R)-3-Hydroxybutane-1,2,3-tricarboxylate <=> Pyruvate + Succinate (R00409, EC 4.1.3.30). Catalysed by methylisocitrate lyase: BleG1_1639.
6. Succinate <=> Fumarate. Reaction R02164 (BleG1_2655, BleG1_2654, BleG1_2656), as in step 8 of module M00009.
7. Fumarate <=> (S)-Malate. Reaction R01082 (BleG1_1553), as in step 9 of module M00009.
8. (S)-Malate => Oxaloacetate. Reaction R00342 (BleG1_2707), as in step 10 of module M00009. Alternatively: Reaction R00361 (BleG1_3940), as in step 10 of module M00009.

## Glycine cleavage system (module M00621, complete in this genome)
1. Glycine + Lipoylprotein <=> [Protein]-S8-aminomethyldihydrolipoyllysine + CO2 (R03425, EC 1.4.4.2). Catalysed by glycine cleavage system P protein (glycine dehydrogenase) subunit 1: BleG1_2473; glycine cleavage system P protein (glycine dehydrogenase) subunit 2: BleG1_2472.
2. [Protein]-S8-aminomethyldihydrolipoyllysine + Tetrahydrofolate <=> Dihydrolipoylprotein + 5,10-Methylenetetrahydrofolate + Ammonia (R04125, EC 2.1.2.10). Catalysed by glycine cleavage system T protein (aminomethyltransferase): BleG1_2474.
3. Dihydrolipoylprotein => Lipoylprotein. Dihydrolipoylprotein + NAD+ <=> Lipoylprotein + NADH + H+ (R03815, EC 1.8.1.4). Catalysed by dihydrolipoyl dehydrogenase: BleG1_2399, BleG1_2431.
4. From the substrate of step 2: Glycine + Tetrahydrofolate => Ammonia + 5,10-Methylenetetrahydrofolate. Glycine + Tetrahydrofolate + NAD+ <=> 5,10-Methylenetetrahydrofolate + Ammonia + CO2 + NADH + H+ (R01221, EC 1.4.1.27). Catalysed by glycine cleavage system P protein (glycine dehydrogenase) subunit 1: BleG1_2473; glycine cleavage system P protein (glycine dehydrogenase) subunit 2: BleG1_2472; dihydrolipoyl dehydrogenase: BleG1_2399, BleG1_2431; glycine cleavage system T protein (aminomethyltransferase): BleG1_2474; glycine cleavage system H protein: BleG1_2973.

## Serine biosynthesis, glycerate-3P => serine (module M00020, complete in this genome)
1. 3-Phospho-D-glycerate => 3-Phosphonooxypyruvate. 3-Phospho-D-glycerate + NAD+ <=> 3-Phosphonooxypyruvate + NADH + H+ (R01513, EC 1.1.1.95). Catalysed by D-3-phosphoglycerate dehydrogenase / 2-oxoglutarate reductase: BleG1_1070, BleG1_2075, BleG1_3803.
2. 3-Phosphonooxypyruvate => O-Phospho-L-serine. O-Phospho-L-serine + 2-Oxoglutarate <=> 3-Phosphonooxypyruvate + L-Glutamate (R04173, EC 2.6.1.52). Catalysed by phosphoserine aminotransferase: BleG1_1346.
3. O-Phospho-L-serine => L-Serine. O-Phospho-L-serine + H2O <=> L-Serine + Orthophosphate (R00582, EC 3.1.3.3). Catalysed by phosphoserine phosphatase: BleG1_1684.

## Cysteine biosynthesis, serine => cysteine (module M00021, complete in this genome)
1. L-Serine => O-Acetyl-L-serine. L-Serine + Acetyl-CoA <=> O-Acetyl-L-serine + CoA (R00586, EC 2.3.1.30). Catalysed by serine O-acetyltransferase: BleG1_0013.
2. O-Acetyl-L-serine + Hydrogen sulfide => L-Cysteine. O-Acetyl-L-serine + Hydrogen sulfide <=> L-Cysteine + Acetate (R00897, EC 2.5.1.47). Catalysed by cysteine synthase: BleG1_2775, BleG1_4096.

## Phosphate acetyltransferase-acetate kinase pathway, acetyl-CoA => acetate (module M00579, complete in this genome)
1. Acetyl-CoA <=> Acetyl phosphate. Acetyl-CoA + Orthophosphate <=> CoA + Acetyl phosphate (R00230, EC 2.3.1.8). Catalysed by phosphate acetyltransferase: BleG1_3770.
2. Acetyl phosphate <=> Acetate. ATP + Acetate <=> ADP + Acetyl phosphate (R00315, EC 2.7.2.1). Catalysed by acetate kinase: BleG1_2733.

## Reductive pentose phosphate cycle (Calvin cycle) (module M00165, partly present)
1. CO2 + D-Ribulose 1,5-bisphosphate => 3-Phospho-D-glycerate. Reaction R00024. No gene is listed for this step.
2. 3-Phospho-D-glycerate <=> 3-Phospho-D-glyceroyl phosphate. Reaction R01512 (BleG1_2998), as in step 7 of module M00001.
3. 3-Phospho-D-glyceroyl phosphate <=> D-Glyceraldehyde 3-phosphate. Reaction R01061 (BleG1_2999, BleG1_2698), as in step 6 of module M00001. Alternatively: Reaction R01063 (BleG1_2698), as in step 6 of module M00001.
4. D-Glyceraldehyde 3-phosphate <=> Glycerone phosphate. Reaction R01015 (BleG1_2997), as in step 5 of module M00001.
5. D-Glyceraldehyde 3-phosphate + Glycerone phosphate <=> D-Fructose 1,6-bisphosphate. Reaction R01068 (BleG1_0512, BleG1_3341, BleG1_3742), as in step 4 of module M00001.
6. D-Fructose 1,6-bisphosphate => D-Fructose 6-phosphate. D-Fructose 1,6-bisphosphate + H2O <=> D-Fructose 6-phosphate + Orthophosphate (R00762, EC 3.1.3.11). Catalysed by fructose-1,6-bisphosphatase II: BleG1_3739.
7. D-Fructose 6-phosphate + D-Glyceraldehyde 3-phosphate <=> D-Erythrose 4-phosphate + D-Xylulose 5-phosphate. Reaction R01067 (BleG1_2159), as in step 8 of module M00004.
8. D-Erythrose 4-phosphate + Glycerone phosphate => Sedoheptulose 1,7-bisphosphate. Sedoheptulose 1,7-bisphosphate <=> Glycerone phosphate + D-Erythrose 4-phosphate (R01829, EC 4.1.2.13). Catalysed by fructose-bisphosphate aldolase, class I: BleG1_0512; fructose-bisphosphate aldolase, class II: BleG1_3341, BleG1_3742.
9. From the product of step 7: D-Erythrose 4-phosphate + D-Fructose 6-phosphate <=> Sedoheptulose 7-phosphate + D-Glyceraldehyde 3-phosphate. Reaction R08575 (BleG1_3741), as in step 7 of module M00004.
10. From the product of step 8: Sedoheptulose 1,7-bisphosphate => Sedoheptulose 7-phosphate. Reaction R01845. No gene is listed for this step.
11. Sedoheptulose 7-phosphate + D-Glyceraldehyde 3-phosphate <=> D-Ribose 5-phosphate + D-Xylulose 5-phosphate. Reaction R01641 (BleG1_2159), as in step 6 of module M00004.
12. D-Ribose 5-phosphate <=> D-Ribulose 5-phosphate. Reaction R01056 (BleG1_3724), as in step 5 of module M00004.
13. From the product of step 11: D-Xylulose 5-phosphate <=> D-Ribulose 5-phosphate. Reaction R01529 (BleG1_2300), as in step 4 of module M00004.
14. D-Ribulose 5-phosphate => D-Ribulose 1,5-bisphosphate. Reaction R01523. No gene is listed for this step.

## Semi-phosphorylative Entner-Doudoroff pathway, gluconate => glycerate-3P (module M00308, partly present)
1. D-Gluconic acid => 2-Dehydro-3-deoxy-D-gluconate. Reaction R01538. No gene is listed for this step.
2. 2-Dehydro-3-deoxy-D-gluconate => 2-Dehydro-3-deoxy-6-phospho-D-gluconate. ATP + 2-Dehydro-3-deoxy-D-gluconate <=> ADP + 2-Dehydro-3-deoxy-6-phospho-D-gluconate (R01541, EC 2.7.1.45). Catalysed by 2-dehydro-3-deoxygluconokinase: BleG1_0309, BleG1_1840.
3. 2-Dehydro-3-deoxy-6-phospho-D-gluconate <=> D-Glyceraldehyde 3-phosphate + Pyruvate (R05605, EC 4.1.2.14). Catalysed by 2-dehydro-3-deoxyphosphogluconate aldolase / (4S)-4-hydroxy-2-oxoglutarate aldolase: BleG1_0310, BleG1_1734.
4. D-Glyceraldehyde 3-phosphate <=> 3-Phospho-D-glyceroyl phosphate. Reaction R01061 (BleG1_2999, BleG1_2698), as in step 6 of module M00001. Alternatively: Reaction R01063 (BleG1_2698), as in step 6 of module M00001.
5. 3-Phospho-D-glyceroyl phosphate <=> 3-Phospho-D-glycerate. Reaction R01512 (BleG1_2998), as in step 7 of module M00001.

## Further reactions
* Acetyl-CoA => Malonyl-CoA. ATP + Acetyl-CoA + HCO3- <=> ADP + Orthophosphate + Malonyl-CoA (R00742, EC 6.4.1.2). Catalysed by acetyl-CoA carboxylase, biotin carboxylase subunit: BleG1_1321, BleG1_2447; acetyl-CoA carboxylase carboxyl transferase subunit alpha: BleG1_2713; acetyl-CoA carboxylase carboxyl transferase subunit beta: BleG1_2714; acetyl-CoA carboxylase biotin carboxyl carrier protein: BleG1_1322, BleG1_2448.
* Propanoyl-CoA => (S)-Methylmalonyl-CoA. ATP + Propanoyl-CoA + HCO3- <=> ADP + Orthophosphate + (S)-Methylmalonyl-CoA (R01859, EC 6.4.1.3). Catalysed by propionyl-CoA carboxylase beta subunit: BleG1_2571.
* (S)-Methylmalonyl-CoA => (R)-Methylmalonyl-CoA. (R)-Methylmalonyl-CoA <=> (S)-Methylmalonyl-CoA (R02765, EC 5.1.99.1). Catalysed by methylmalonyl-CoA/ethylmalonyl-CoA epimerase: BleG1_1562.
* Crotonoyl-CoA <=> (S)-3-Hydroxybutanoyl-CoA. (S)-3-Hydroxybutanoyl-CoA <=> Crotonoyl-CoA + H2O (R03026, EC 4.2.1.150). Catalysed by short-chain-enoyl-CoA hydratase: BleG1_1323.
* (S)-3-Hydroxybutanoyl-CoA <=> Acetoacetyl-CoA. (S)-3-Hydroxybutanoyl-CoA + NAD+ <=> Acetoacetyl-CoA + NADH + H+ (R01975, EC 1.1.1.35). Catalysed by 3-hydroxyacyl-CoA dehydrogenase: BleG1_2977.
* Acetoacetyl-CoA <=> Acetyl-CoA. 2 Acetyl-CoA <=> CoA + Acetoacetyl-CoA (R00238, EC 2.3.1.9). Catalysed by acetyl-CoA C-acetyltransferase: BleG1_0516, BleG1_1901, BleG1_3750.
* (2S)-Ethylmalonyl-CoA <=> (2R)-Ethylmalonyl-CoA (R09979, EC 5.1.99.1). Catalysed by methylmalonyl-CoA/ethylmalonyl-CoA epimerase: BleG1_1562.
* Pyruvate => Oxaloacetate. ATP + Pyruvate + HCO3- <=> ADP + Orthophosphate + Oxaloacetate (R00344, EC 6.4.1.1). Catalysed by pyruvate carboxylase: BleG1_2378.
* Hydrogen peroxide => Oxygen. 2 Hydrogen peroxide <=> Oxygen + 2 H2O (R00009, EC 1.11.1.6). Catalysed by catalase: BleG1_1171, BleG1_2980, BleG1_3640, BleG1_3849.
* Glycine => L-Serine. 5,10-Methylenetetrahydrofolate + Glycine + H2O <=> Tetrahydrofolate + L-Serine (R00945, EC 2.1.2.1). Catalysed by glycine hydroxymethyltransferase: BleG1_3722.
* (S)-Malate <=> Pyruvate. (S)-Malate + NAD+ <=> Pyruvate + CO2 + NADH + H+ (R00214, EC 1.1.1.38). Catalysed by malate dehydrogenase (oxaloacetate-decarboxylating): BleG1_2716, BleG1_3844.
* Acetate => Acetyl-CoA. ATP + Acetate + CoA <=> AMP + Diphosphate + Acetyl-CoA (R00235, EC 6.2.1.1). Catalysed by acetyl-CoA synthetase: BleG1_0916, BleG1_2751.
* 10-Formyltetrahydrofolate => 5,10-Methenyltetrahydrofolate. 5,10-Methenyltetrahydrofolate + H2O <=> 10-Formyltetrahydrofolate + H+ (R01655, EC 3.5.4.9). Catalysed by methylenetetrahydrofolate dehydrogenase (NADP+) / methenyltetrahydrofolate cyclohydrolase: BleG1_0846.
* 5,10-Methenyltetrahydrofolate => 5,10-Methylenetetrahydrofolate. 5,10-Methylenetetrahydrofolate + NADP+ <=> 5,10-Methenyltetrahydrofolate + NADPH (R01220, EC 1.5.1.5). Catalysed by methylenetetrahydrofolate dehydrogenase (NADP+) / methenyltetrahydrofolate cyclohydrolase: BleG1_0846.
* 3-Oxopropanoate => Acetyl-CoA. 3-Oxopropanoate + CoA + NAD+ <=> Acetyl-CoA + CO2 + NADH + H+ (R00705, EC 1.2.1.18, 1.2.1.27). Catalysed by malonate-semialdehyde dehydrogenase (acetylating) / methylmalonate-semialdehyde dehydrogenase: BleG1_0254, BleG1_1641.
* 3-Oxopropanoate => Acetyl-CoA. 3-Oxopropanoate + CoA + NADP+ <=> Acetyl-CoA + CO2 + NADPH + H+ (R00706, EC 1.2.1.18). Catalysed by malonate-semialdehyde dehydrogenase (acetylating) / methylmalonate-semialdehyde dehydrogenase: BleG1_0254, BleG1_1641.
* Oxaloacetate => Phosphoenolpyruvate. ATP + Oxaloacetate <=> ADP + Phosphoenolpyruvate + CO2 (R00341, EC 4.1.1.49). Catalysed by phosphoenolpyruvate carboxykinase (ATP): BleG1_2794.
* D-Ribose 5-phosphate <=> 5-Phospho-alpha-D-ribose 1-diphosphate. ATP + D-Ribose 5-phosphate <=> AMP + 5-Phospho-alpha-D-ribose 1-diphosphate (R01049, EC 2.7.6.1). Catalysed by ribose-phosphate pyrophosphokinase: BleG1_3096, BleG1_4067.
* 2-Oxoglutarate <=> L-Glutamate. L-Glutamate + NADP+ + H2O <=> 2-Oxoglutarate + Ammonia + NADPH + H+ (R00248, EC 1.4.1.3). Catalysed by glutamate dehydrogenase (NAD(P)+): BleG1_0523.
* Pyruvate => Acetyl-CoA. Pyruvate + CoA + NAD+ <=> Acetyl-CoA + CO2 + NADH + H+ (R00209, EC 1.2.1.104). Catalysed by pyruvate dehydrogenase E1 component subunit alpha: BleG1_2402; pyruvate dehydrogenase E1 component subunit beta: BleG1_2401; dihydrolipoyl dehydrogenase: BleG1_2399, BleG1_2431; pyruvate dehydrogenase E2 component (dihydrolipoyllysine-residue acetyltransferase): BleG1_2400.
* (S)-3-Hydroxybutanoyl-CoA <=> Acetoacetyl-CoA. (S)-3-Hydroxybutanoyl-CoA + NADP+ <=> Acetoacetyl-CoA + NADPH + H+ (R01976, EC 1.1.1.157). Catalysed by 3-hydroxybutyryl-CoA dehydrogenase: BleG1_3749.
* 2-Oxoglutarate => Succinyl-CoA. 2-Oxoglutarate + CoA + NAD+ <=> Succinyl-CoA + CO2 + NADH + H+ (R08549, EC 1.2.1.105). Catalysed by 2-oxoglutarate dehydrogenase E1 component: BleG1_2108; dihydrolipoyl dehydrogenase: BleG1_2399, BleG1_2431; 2-oxoglutarate dehydrogenase E2 component (dihydrolipoamide succinyltransferase): BleG1_2107.
* alpha-D-Glucose 6-phosphate <=> beta-D-Fructose 6-phosphate (R02740, EC 5.3.1.9). Catalysed by glucose-6-phosphate isomerase: BleG1_2902.
* L-Serine => Ammonia + Pyruvate. L-Serine <=> Pyruvate + Ammonia (R00220, EC 4.3.1.17, 4.3.1.19). Catalysed by L-serine dehydratase: BleG1_2294, BleG1_2295; threonine dehydratase: BleG1_1980.
* Formate => CO2. Formate + NAD+ <=> H+ + CO2 + NADH (R00519, EC 1.17.1.9). Catalysed by formate dehydrogenase major subunit: BleG1_3130.
* D-Gluconic acid => 6-Phospho-D-gluconate. ATP + D-Gluconic acid <=> ADP + 6-Phospho-D-gluconate (R01737, EC 2.7.1.12). Catalysed by gluconokinase: BleG1_1944.
* Formaldehyde => Formate. Formaldehyde + NAD+ + H2O <=> Formate + NADH + H+ (R00604, EC 1.2.1.46). Catalysed by glutathione-independent formaldehyde dehydrogenase: BleG1_0266.
* Formaldehyde => Formate. S-(Hydroxymethyl)glutathione + NAD+ <=> S-Formylglutathione + NADH + H+ (R06983, EC 1.1.1.284). Catalysed by S-(hydroxymethyl)glutathione dehydrogenase / alcohol dehydrogenase: BleG1_0250.

## Modules complete in this genome
* Serine biosynthesis, glycerate-3P => serine (M00020)
* Cysteine biosynthesis, serine => cysteine (M00021)
* Citrate cycle, first carbon oxidation, oxaloacetate => 2-oxoglutarate (M00010)
* Citrate cycle, second carbon oxidation, 2-oxoglutarate => oxaloacetate (M00011)
* Glycolysis, core module involving three-carbon compounds (M00002)
* Pentose phosphate pathway (Pentose phosphate cycle) (M00004)
* PRPP biosynthesis, ribose-5P => PRPP (M00005)
* Pentose phosphate pathway, oxidative phase, glucose-6P => ribulose-5P (M00006)
* Glycolysis (Embden-Meyerhof pathway), glucose => pyruvate (M00001)
* Pentose phosphate pathway, non-oxidative phase, fructose-6P => ribose-5P (M00007)
* Citrate cycle (TCA cycle, Krebs cycle) (M00009)
* Glycine cleavage system (M00621)
* Phosphate acetyltransferase-acetate kinase pathway, acetyl-CoA => acetate (M00579)
* Pyruvate oxidation, pyruvate => acetyl-CoA (M00307)
* Methylcitrate cycle (M00982)
